One subsystem of AGORA2 Bifidobacterium breve NCFB 2258, a genome-scale metabolic model of Bifidobacterium breve NCFB 2258, version 2.01: 3 reactions and 2 genes.

1. ATP:(R)-Glycerate 3-Phosphotransferase Ec:2.7.1.31
   ATP + D-glycerate => 3-Phospho-D-glycerate + ADP + H+  (cytosol)
   Genes: B2258_RS06015

2. Isocitrate:NADP+ Oxidoreductase (Decarboxylating) Ec:1.1.1.42
   Isocitrate + NADP+ <=> oxalatosuccinate(3-) + H+ + NADPH  (cytosol)
   Genes: B2258_RS05415

3. Oxalosuccinate:NADP+ Oxidoreductase (Decarboxylating) Ec:1.1.1.42
   oxalatosuccinate(3-) + H+ => 2-Oxoglutarate + CO2  (cytosol)
   Genes: B2258_RS05415

Subsystem: Unassigned